A KEGG organism pathway
Organism: Yersinia enterocolitica WA (Prokaryotes > Bacteria > Enterobacteria > Yersinia)
Derived from the reference map by orthology, which does not show that the pathway is active here.

Reaction sequence 1 (genes listed for only part of it)
(1) Pyruvate => (R)-2-Methylmalate. Reaction R07399. No gene is listed for this step.
(2) (R)-2-Methylmalate <=> 2-Methylmaleate. (R)-2-Methylmalate <=> 2-Methylmaleate + H2O (R03896, EC 4.2.1.35). Catalysed by 3-isopropylmalate/(R)-2-methylmalate dehydratase large subunit: leuC (CH47_2828); 3-isopropylmalate/(R)-2-methylmalate dehydratase small subunit: leuD (CH47_2829).
(3) 2-Methylmaleate <=> D-erythro-3-Methylmalate. 2-Methylmaleate + H2O <=> D-erythro-3-Methylmalate (R03898, EC 4.2.1.35). Catalysed by 3-isopropylmalate/(R)-2-methylmalate dehydratase large subunit: leuC; 3-isopropylmalate/(R)-2-methylmalate dehydratase small subunit: leuD.
(4) D-erythro-3-Methylmalate <=> 2-Oxobutanoate. 2-Oxobutanoate + CO2 + NADH + H+ <=> D-erythro-3-Methylmalate + NAD+ (R00994, EC 1.1.1.85). Catalysed by 3-isopropylmalate dehydrogenase: leuB (CH47_2827).

Further reactions
* Pyruvate => (S)-2-Acetolactate. (S)-2-Acetolactate + CO2 <=> 2 Pyruvate (R00226, EC 2.2.1.6). Catalysed by acetolactate synthase I/II/III large subunit: ilvB (CH47_1495), ilvB (CH47_2822), ilvB (CH47_3343), alsS (CH47_3715); acetolactate synthase I/III small subunit: ilvN (CH47_1496), ilvN (CH47_2821); acetolactate synthase II small subunit: ilvM (CH47_3342).
* (S)-2-Acetolactate => (R)-Acetoin. (S)-2-Acetolactate <=> (R)-Acetoin + CO2 (R02948, EC 4.1.1.5). Catalysed by acetolactate decarboxylase: budA (CH47_3716).
* L-threo-3-Methylaspartate <=> L-Glutamate (R00262, EC 5.4.99.1). Catalysed by methylaspartate mutase sigma subunit: mamA (CH47_3691); methylaspartate mutase epsilon subunit: CH47_3689.
* Itaconate <=> Itaconyl-CoA. ATP + Itaconate + CoA <=> ADP + Orthophosphate + Itaconyl-CoA (R02404, EC 6.2.1.5). Catalysed by succinyl-CoA synthetase alpha subunit: sucD (CH47_2301); succinyl-CoA synthetase beta subunit: sucC (CH47_2302).
* L-threo-3-Methylaspartate => Mesaconate. L-threo-3-Methylaspartate <=> Mesaconate + Ammonia (R03696, EC 4.3.1.2). Catalysed by methylaspartate ammonia-lyase: CH47_3688.

Compounds on the reference map, across all species
Pyruvate; Acetyl-CoA; L-Glutamate; 2-Oxoglutarate; Acetate; Glyoxylate; Propanoyl-CoA; 2-Oxobutanoate; cis-Aconitate; Itaconate; Itaconyl-CoA; 4-Methylene-L-glutamate; (R)-Acetoin; (3S)-Citramalyl-CoA; 4-Methylene-L-glutamine; Mesaconate; 2-Methylmaleate; trans-Aconitate; (R)-2-Methylmalate; (S)-2-Methylmalate; 2-Hydroxyglutarate; Propanoyl phosphate; L-threo-3-Methylaspartate; (S)-2-Acetolactate; L-erythro-3-Methylmalyl-CoA; 2-Methylfumaryl-CoA; L-threo-3-Methylmalate; Methyloxaloacetate; D-threo-3-Methylmalate; D-erythro-3-Methylmalate; Parapyruvate; 4-Hydroxy-4-methylglutamate; 4-Methylene-2-oxoglutarate; 4-Methyl-L-glutamate; 2-Hydroxyparaconate

The pathway described above: C5-Branched dibasic acid metabolism - Yersinia enterocolitica WA
KEGG pathway yew00660
Class: Metabolism > Carbohydrate metabolism

Related pathways
* Glycolysis / Gluconeogenesis; Citrate cycle (TCA cycle); Alanine, aspartate and glutamate metabolism; Valine, leucine and isoleucine biosynthesis; Pyruvate metabolism; Propanoate metabolism; Nicotinate and nicotinamide metabolism
